AGORA2 Staphylococcus aureus subsp aureus CIG1176: Vitamin B2 metabolism
Organism: Staphylococcus aureus subsp aureus CIG1176
13 reactions and 12 genes.

1. 3,4-Dihydroxy-2-butanone-4-phosphate synthase, EC 4.1.99.12
   D-ribulose 5-phosphate(2-) → 3,4-dihydroxy-2-butanone 4-phosphate + Formate + H+  (cytosol)
   Genes: 931445.3.2524_6.peg

2. riboflavin synthase, EC 2.5.1.9
   4-(1-D-Ribitylamino)-5-aminouracil + 3,4-dihydroxy-2-butanone 4-phosphate → 6,7-Dimethyl-8-(1-D-ribityl)lumazine + 2 H2O + phosphate  (cytosol)
   Genes: 931445.3.2523_8.peg

3. riboflavin synthase, EC 2.5.1.9
   2 6,7-Dimethyl-8-(1-D-ribityl)lumazine → 4-(1-D-Ribitylamino)-5-aminouracil + Riboflavin  (cytosol)
   Genes: 931445.3.2525_10.peg

4. Riboflavin Kinase, EC 2.7.1.26
   ATP + Riboflavin → ADP + FMN + H+  (cytosol)
   Genes: 931445.3.1921_19_17.peg

5. FMN Adenylyltransferase, EC 2.7.7.2
   ATP + FMN + H+ → FAD + Diphosphate  (cytosol)
   Genes: 931445.3.1921_19_17.peg

6. diaminohydroxyphosphoribosylaminopryrimidine deaminase (25drapp), EC 3.5.4.26
   2,5-Diamino-6-(ribosylamino)-4-(3H)-pyrimidinone 5-phosphate + H2O + H+ → 5-Amino-6-(5-phosphoribosylamino)uracil + Ammonium  (cytosol)
   Genes: 931445.3.2526_2_5.peg

7. 5-amino-6-(5-phosphoribosylamino)uracil reductase, EC 1.1.1.193
   5-Amino-6-(5-phosphoribosylamino)uracil + H+ + NADPH → 5-Amino-6-(5-phosphoribitylamino)uracil + NADP+  (cytosol)
   Genes: 931445.3.2526_2_5.peg

8. pyrimidine phosphatase, EC 3.1.3.-
   5-Amino-6-(5-phosphoribitylamino)uracil + H2O → 4-(1-D-Ribitylamino)-5-aminouracil + phosphate  (cytosol)
   Genes: 931445.3.1536.peg

9. Ferroxidase, EC 1.16.3.1
   4 Fe2+ + 4 H+ + O2 → 4 Fe3+ + 2 H2O  (cytosol)
   Genes: DH40_RS17785

10. GTP cyclohydrolase II, EC 3.5.4.25
   GTP + 3 H2O → 2,5-Diamino-6-hydroxy-4-(5-phosphoribosylamino)-pyrimidine + Formate + 2 H+ + Diphosphate  (cytosol)
   Genes: 931445.3.2524_6.peg

11. diaminohydroxyphosphoribosylaminopyrimidine deaminase, EC 3.5.4.26
   2,5-Diamino-6-hydroxy-4-(5-phosphoribosylamino)-pyrimidine + H2O + H+ → 5-Amino-6-(5-phosphoribosylamino)uracil + Ammonium  (cytosol)
   Genes: DH40_RS17030 and DH40_RS17030

12. GTP diphosphokinase, EC 2.7.6.5
   ATP + GTP → AMP + Guanosine 3-diphosphate 5-triphosphate + H+  (cytosol)
   Genes: DH40_RS16255 or (DH40_RS12185 or DH40_RS05675)

13. 5-Nucleotidase (dTMP), EC 3.1.3.35, 3.1.3.5, 3.1.3.89
   H2O + NMN → phosphate + N-Ribosylnicotinamide  (cytosol)
   Genes: DH40_RS06895